# Metabolic pathways - Nocardia asteroides (part 7 of 9)
KEGG pathway nad01100
Organism: Nocardia asteroides (Prokaryotes > Bacteria > Actinomycetota > Nocardia)
Derived from the reference map by orthology, which does not show that the pathway is active here.

## Further reactions
  L-Glutamate <=> (S)-1-Pyrroline-5-carboxylate. (S)-1-Pyrroline-5-carboxylate + NAD+ + 2 H2O <=> L-Glutamate + NADH + H+ (R00707, EC 1.2.1.88). Catalysed by 1-pyrroline-5-carboxylate dehydrogenase: rocA.
  2-Oxoglutarate <=> L-Glutamate. L-Glutamate + NAD+ + H2O <=> 2-Oxoglutarate + Ammonia + NADH + H+ (R00243, EC 1.4.1.2). Catalysed by glutamate dehydrogenase: gdhB (NCTC11293_02266).
  L-erythro-4-Hydroxyglutamate <=> L-1-Pyrroline-3-hydroxy-5-carboxylate. L-1-Pyrroline-3-hydroxy-5-carboxylate + NAD+ + 2 H2O <=> L-erythro-4-Hydroxyglutamate + NADH + H+ (R04444, EC 1.2.1.88). Catalysed by 1-pyrroline-5-carboxylate dehydrogenase: rocA.
  L-erythro-4-Hydroxyglutamate <=> L-1-Pyrroline-3-hydroxy-5-carboxylate. L-1-Pyrroline-3-hydroxy-5-carboxylate + NADP+ + 2 H2O <=> L-erythro-4-Hydroxyglutamate + NADPH + H+ (R04445, EC 1.2.1.88). Catalysed by 1-pyrroline-5-carboxylate dehydrogenase: rocA.
  L-erythro-4-Hydroxyglutamate <=> L-4-Hydroxyglutamate semialdehyde. L-erythro-4-Hydroxyglutamate + NADH + H+ <=> L-4-Hydroxyglutamate semialdehyde + NAD+ + H2O (R05051, EC 1.2.1.88). Catalysed by 1-pyrroline-5-carboxylate dehydrogenase: rocA.
  Glyoxylate <=> Glycolate. Glycolate + Acceptor <=> Glyoxylate + Reduced acceptor (R00476, EC 1.1.99.14). Catalysed by glycolate dehydrogenase FAD-linked subunit: NCTC11293_01866.
  alpha-Aminopropiononitrile <=> Alanine. alpha-Aminopropiononitrile + 2 H2O <=> Alanine + Ammonia (R03542, EC 3.5.5.1). Catalysed by nitrilase: NCTC11293_01652, NCTC11293_03373.
  gamma-Amino-gamma-cyanobutanoate <=> Glutamate. gamma-Amino-gamma-cyanobutanoate + 2 H2O <=> Glutamate + Ammonia (R01887, EC 3.5.5.1). Catalysed by nitrilase: NCTC11293_01652, NCTC11293_03373.
  (S)-Lactate <=> Acetate. (S)-Lactate + Oxygen <=> Acetate + CO2 + H2O (R00319, EC 1.13.12.4). Catalysed by lactate 2-monooxygenase: NCTC11293_05745.
  Acetate <=> Acetyl adenylate. ATP + Acetate <=> Diphosphate + Acetyl adenylate (R00316, EC 6.2.1.1). Catalysed by acetyl-CoA synthetase: acs_1, acsA_1, acs_3.
  Acetyl adenylate <=> Acetyl-CoA. Acetyl adenylate + CoA <=> AMP + Acetyl-CoA (R00236, EC 6.2.1.1). Catalysed by acetyl-CoA synthetase: acs_1, acsA_1, acs_3.
  Acetaldehyde <=> Acetate. Acetaldehyde + NAD+ + H2O <=> Acetate + NADH + H+ (R00710, EC 1.2.1.3). Catalysed by aldehyde dehydrogenase (NAD+): NCTC11293_00527, NCTC11293_04149, NCTC11293_06310.
  Acetaldehyde <=> Acetate. Acetaldehyde + NADP+ + H2O <=> Acetate + NADPH + H+ (R00711, EC 1.2.1.-). Catalysed by aldehyde dehydrogenase: thcA (NCTC11293_04341), acoD (NCTC11293_06167).
  Acetyl phosphate <=> Acetate. Acetyl phosphate + H2O <=> Acetate + Orthophosphate (R00317, EC 3.6.1.7). Catalysed by acylphosphatase: acyP (NCTC11293_05387).
  Pyruvate <=> Acetyl-CoA. Pyruvate + CoA + NAD+ <=> Acetyl-CoA + CO2 + NADH + H+ (R00209, EC 1.2.1.104). Catalysed by pyruvate dehydrogenase E1 component: aceE (NCTC11293_02574); dihydrolipoyl dehydrogenase: lpd; pyruvate dehydrogenase E2 component (dihydrolipoyllysine-residue acetyltransferase): dlaT (NCTC11293_02722).
  D-Alanine <=> D-Alanyl-D-alanine. ATP + 2 D-Alanine <=> ADP + Orthophosphate + D-Alanyl-D-alanine (R01150, EC 6.3.2.4). Catalysed by D-alanine-D-alanine ligase: ddl (NCTC11293_05424).
  Pyruvate <=> Mercaptopyruvate. Mercaptopyruvate + Thioredoxin <=> Hydrogen sulfide + Pyruvate + Thioredoxin disulfide (R03105, EC 2.8.1.2). Catalysed by thiosulfate/3-mercaptopyruvate sulfurtransferase: NCTC11293_01371, sseA_1 (NCTC11293_01840), sseA_2 (NCTC11293_01910).
  D-Cysteine <=> Pyruvate. D-Cysteine + H2O <=> Hydrogen sulfide + Ammonia + Pyruvate (R01874, EC 4.4.1.15). Catalysed by D-cysteine desulfhydrase: dcyD (NCTC11293_00645).
  Pyruvate <=> Acetate. Pyruvate + Ubiquinone + H2O <=> Acetate + Ubiquinol + CO2 (R03145, EC 1.2.5.1). Catalysed by pyruvate dehydrogenase (quinone): poxB_2 (NCTC11293_03225).
  L-Cysteine + [Enzyme]-cysteine <=> [Enzyme]-S-sulfanylcysteine. [Enzyme]-cysteine + L-Cysteine <=> [Enzyme]-S-sulfanylcysteine + L-Alanine (R07460, EC 2.8.1.7). Catalysed by cysteine desulfurase: nifS (NCTC11293_05515).
  3-Sulfino-L-alanine <=> Hypotaurine. 3-Sulfino-L-alanine <=> Hypotaurine + CO2 (R02466, EC 4.1.1.15). Catalysed by glutamate decarboxylase: gadB.
  Taurine <=> L-Cysteate. L-Cysteate <=> Taurine + CO2 (R01682, EC 4.1.1.15). Catalysed by glutamate decarboxylase: gadB.
  Phosphoenolpyruvate <=> Pyruvate. Nucleoside triphosphate + Pyruvate <=> NDP + Phosphoenolpyruvate (R02320, EC 2.7.1.40). Catalysed by pyruvate kinase: pyk.
  Phosphoenolpyruvate <=> Enolpyruvoyl-2-diphospho-5'-guanosine. Phosphoenolpyruvate + GTP <=> Enolpyruvoyl-2-diphospho-5'-guanosine + Diphosphate (R12646, EC 2.7.7.105). Catalysed by 2-phospho-L-lactate/phosphoenolpyruvate guanylyltransferase: cofC.
  Enolpyruvoyl-2-diphospho-5'-guanosine <=> Dehydro coenzyme F420-0. Enolpyruvoyl-2-diphospho-5'-guanosine + 7,8-Didemethyl-8-hydroxy-5-deazariboflavin <=> GMP + Dehydro coenzyme F420-0 (R12648, EC 2.7.8.28). Catalysed by LPPG:FO 2-phospho-L-lactate transferase: NCTC11293_05925.
  Dehydro coenzyme F420-0 <=> Coenzyme F420-0. Coenzyme F420-0 + FMN <=> Dehydro coenzyme F420-0 + Reduced FMN (R12720, EC 1.3.8.17). Catalysed by dehydro coenzyme F420 reductase / coenzyme F420-0:L-glutamate ligase / coenzyme F420-1:gamma-L-glutamate ligase: NCTC11293_05924.
  Oxaloacetate <=> L-Aspartate. L-Aspartate + H2O + Oxygen <=> Oxaloacetate + Ammonia + Hydrogen peroxide (R00357, EC 1.4.3.16). Catalysed by L-aspartate oxidase: nadB_1.
  2-Oxoglutarate <=> Succinyl-CoA. 2-Oxoglutarate + CoA + NAD+ <=> Succinyl-CoA + CO2 + NADH + H+ (R08549, EC 1.2.1.105). Catalysed by dihydrolipoyl dehydrogenase: lpd; multifunctional 2-oxoglutarate metabolism enzyme: kgd.
  D-Glutamate <=> D-Glutamine. D-Glutamine + H2O <=> D-Glutamate + Ammonia (R01579, EC 3.5.1.2). Catalysed by glutaminase: glsA1; phosphoribosylformylglycinamidine synthase subunit PurQ / glutaminase: purQ.
  Lanosterol <=> 4,4-Dimethyl-5alpha-cholesta-8,14,24-trien-3beta-ol. Lanosterol + 6 Reduced ferredoxin + 6 H+ + 3 Oxygen <=> 4,4-Dimethyl-5alpha-cholesta-8,14,24-trien-3beta-ol + Formate + 6 Oxidized ferredoxin + 4 H2O (R12323, EC 1.14.15.36). Catalysed by sterol 14alpha-demethylase: NCTC11293_04154.
  2-Methylpropanoyl-CoA <=> 2-Methylprop-2-enoyl-CoA. 2-Methylpropanoyl-CoA + Acceptor <=> 2-Methylprop-2-enoyl-CoA + Reduced acceptor (R02661, EC 1.3.8.5, 1.3.8.7). Catalysed by acyl-CoA dehydrogenase: NCTC11293_00312, bbsG_1, bbsG_3, NCTC11293_02470, NCTC11293_02926, bbsG_4, NCTC11293_03179, bbsG_5, NCTC11293_04096, NCTC11293_04180, bbsG_6, NCTC11293_05260, NCTC11293_05727; short-chain 2-methylacyl-CoA dehydrogenase: NCTC11293_06426.
  2-Methylprop-2-enoyl-CoA <=> (S)-3-Hydroxyisobutyryl-CoA. 2-Methylprop-2-enoyl-CoA + H2O <=> (S)-3-Hydroxyisobutyryl-CoA (R04224, EC 4.2.1.17). Catalysed by enoyl-CoA hydratase: echA8_4, echA8_6, NCTC11293_05574; 3-hydroxyacyl-CoA dehydrogenase / enoyl-CoA hydratase / 3-hydroxybutyryl-CoA epimerase: fadB_1, fadJ.
  (S)-3-Hydroxyisobutyrate <=> (S)-Methylmalonate semialdehyde. (S)-3-Hydroxyisobutyrate + NAD+ <=> (S)-Methylmalonate semialdehyde + NADH + H+ (R05066, EC 1.1.1.31). Catalysed by 3-hydroxyisobutyrate dehydrogenase: Hgd_2 (NCTC11293_04092).
  (S)-Methylmalonate semialdehyde <=> Propanoyl-CoA. (S)-Methylmalonate semialdehyde + CoA + NAD+ <=> Propanoyl-CoA + CO2 + NADH + H+ (R00935, EC 1.2.1.27). Catalysed by malonate-semialdehyde dehydrogenase (acetylating) / methylmalonate-semialdehyde dehydrogenase: mmsA.
  (S)-Methylmalonate semialdehyde <=> Methylmalonate. (S)-Methylmalonate semialdehyde + NAD+ + H2O <=> Methylmalonate + NADH + H+ (R03869, EC 1.2.1.3). Catalysed by aldehyde dehydrogenase (NAD+): NCTC11293_00527, NCTC11293_04149, NCTC11293_06310.
  2-Methylpropanoyl-CoA <=> [Dihydrolipoyllysine-residue (2-methylpropanoyl)transferase] S-(2-methylpropanoyl)dihydrolipoyllysine. 2-Methylpropanoyl-CoA + Enzyme N6-(dihydrolipoyl)lysine <=> CoA + [Dihydrolipoyllysine-residue (2-methylpropanoyl)transferase] S-(2-methylpropanoyl)dihydrolipoyllysine (R02662, EC 2.3.1.168). Catalysed by 2-oxoisovalerate dehydrogenase E2 component (dihydrolipoyl transacylase): pdhC.
  Phenylpyruvate <=> 2-Hydroxyphenylacetate. Phenylpyruvate + Oxygen <=> 2-Hydroxyphenylacetate + CO2 (R01372, EC 1.13.11.27). Catalysed by 4-hydroxyphenylpyruvate dioxygenase: hpd.
  2-Phenylacetamide <=> Phenylacetic acid. 2-Phenylacetamide + H2O <=> Phenylacetic acid + Ammonia (R02540, EC 3.5.1.4). Catalysed by amidase: gatA_2 (NCTC11293_01146), nylA (NCTC11293_02055), gatA_3 (NCTC11293_02428), gatA_4 (NCTC11293_03910).
  Benzene-1,2,4-triol <=> 2-Maleylacetate. Benzene-1,2,4-triol + Oxygen <=> 2-Maleylacetate (R03891, EC 1.13.11.37). Catalysed by hydroxyquinol 1,2-dioxygenase: chqB (NCTC11293_03317).
  Benzene-1,2,4-triol <=> 3-Hydroxy-cis,cis-muconate. Benzene-1,2,4-triol + Oxygen <=> 3-Hydroxy-cis,cis-muconate (R04061, EC 1.13.11.37). Catalysed by hydroxyquinol 1,2-dioxygenase: chqB.
  Maleylpyruvate <=> 3-Fumarylpyruvate (R03868, EC 5.2.1.4). Catalysed by maleylpyruvate isomerase: NCTC11293_00976.
  L-Phenylalanine <=> 2-Phenylacetamide. L-Phenylalanine + Oxygen <=> 2-Phenylacetamide + CO2 (R00698, EC 1.11.1.21). Catalysed by catalase-peroxidase: katG2 (NCTC11293_04145).
  L-Phenylalanine <=> L-Tyrosine. Tetrahydrobiopterin + L-Phenylalanine + Oxygen <=> Dihydrobiopterin + L-Tyrosine + H2O (R01795, EC 1.14.16.1). Catalysed by phenylalanine-4-hydroxylase: phhA (NCTC11293_01788).
  Mandelonitrile <=> Prunasin. Prunasin + H2O <=> Mandelonitrile + D-Glucose (R02558, EC 3.2.1.21). Catalysed by beta-glucosidase: bglB (NCTC11293_02181); beta-glucosidase: bglA_1 (NCTC11293_03907), bglA_2 (NCTC11293_05741).
  Prunasin <=> Amygdalin. Prunasin + D-Glucose <=> Amygdalin + H2O (R02985, EC 3.2.1.21). Catalysed by beta-glucosidase: bglB; beta-glucosidase: bglA_1, bglA_2.
  Quercetin <=> Isoquercitrin. Isoquercitrin + H2O <=> Quercetin + beta-D-Glucose (R13065, EC 3.2.1.21). Catalysed by beta-glucosidase: bglB; beta-glucosidase: bglA_1, bglA_2.
  4-Coumaryl alcohol <=> p-Hydroxyphenyl lignin (R04007, EC 1.11.1.21). Catalysed by catalase-peroxidase: katG2.
  Coniferyl alcohol <=> Guaiacyl lignin (R02596, EC 1.11.1.21). Catalysed by catalase-peroxidase: katG2.
  Sinapyl alcohol <=> Syringyl lignin (R03919, EC 1.11.1.21). Catalysed by catalase-peroxidase: katG2.
  Itaconate <=> Itaconyl-CoA. ATP + Itaconate + CoA <=> ADP + Orthophosphate + Itaconyl-CoA (R02404, EC 6.2.1.5). Catalysed by succinyl-CoA synthetase alpha subunit: sucD; succinyl-CoA synthetase beta subunit: sucC.
  D-Fructose 6-phosphate <=> D-Fructose 1,6-bisphosphate. Diphosphate + D-Fructose 6-phosphate <=> Orthophosphate + D-Fructose 1,6-bisphosphate (R00764, EC 2.7.1.90). Catalysed by ATP-dependent phosphofructokinase / diphosphate-dependent phosphofructokinase: pfkA.
  GTP <=> GMP. GTP + H2O <=> GMP + Diphosphate (R00426, EC 3.6.1.9). Catalysed by nucleoside triphosphate diphosphatase: mazG.
  GTP <=> Guanosine 3'-diphosphate 5'-triphosphate. ATP + GTP <=> AMP + Guanosine 3'-diphosphate 5'-triphosphate (R00429, EC 2.7.6.5). Catalysed by GTP diphosphokinase / guanosine-3',5'-bis(diphosphate) 3'-diphosphatase: relA (NCTC11293_05033); GTP pyrophosphokinase: ywaC (NCTC11293_04138).
  Guanosine 3'-diphosphate 5'-triphosphate <=> Guanosine 3',5'-bis(diphosphate). Guanosine 3'-diphosphate 5'-triphosphate + H2O <=> Guanosine 3',5'-bis(diphosphate) + Orthophosphate (R03409, EC 3.6.1.11, 3.6.1.40). Catalysed by exopolyphosphatase / guanosine-5'-triphosphate,3'-diphosphate pyrophosphatase: gppA (NCTC11293_00100), ppx (NCTC11293_06231).
  Guanosine 3',5'-bis(diphosphate) <=> GDP. Guanosine 3',5'-bis(diphosphate) + H2O <=> GDP + Diphosphate (R00336, EC 3.1.7.2). Catalysed by GTP diphosphokinase / guanosine-3',5'-bis(diphosphate) 3'-diphosphatase: relA; guanosine-3',5'-bis(diphosphate) 3'-pyrophosphohydrolase: spoT (NCTC11293_02643).
  GDP <=> GTP. GTP + Pyruvate <=> GDP + Phosphoenolpyruvate (R00430, EC 2.7.1.40). Catalysed by pyruvate kinase: pyk.
  GTP <=> 3',5'-Cyclic GMP. GTP <=> 3',5'-Cyclic GMP + Diphosphate (R00434, EC 4.6.1.1). Catalysed by adenylate cyclase: cyaB_1 (NCTC11293_00542), cyaB_2 (NCTC11293_00804), NCTC11293_01494, cyaA (NCTC11293_03643), cyaB_3 (NCTC11293_06160).
  Guanosine <=> Guanine. Guanosine + H2O <=> Guanine + D-Ribose (R01677, EC 3.2.2.1). Catalysed by purine nucleosidase: rihA (NCTC11293_03830).
  Guanine <=> GMP. GMP + Diphosphate <=> Guanine + 5-Phospho-alpha-D-ribose 1-diphosphate (R01229, EC 2.4.2.8). Catalysed by hypoxanthine phosphoribosyltransferase: hpt (NCTC11293_01143).
  Xanthosine <=> Xanthine. Xanthosine + H2O <=> Xanthine + D-Ribose (R02143, EC 3.2.2.1). Catalysed by purine nucleosidase: rihA.
  Xanthine <=> Xanthosine 5'-phosphate. Xanthosine 5'-phosphate + Diphosphate <=> Xanthine + 5-Phospho-alpha-D-ribose 1-diphosphate (R02142, EC 2.4.2.8). Catalysed by hypoxanthine phosphoribosyltransferase: hpt.
  Xanthosine 5'-phosphate <=> Xanthosine. Xanthosine 5'-phosphate + H2O <=> Xanthosine + Orthophosphate (R02719, EC 3.1.3.5). Catalysed by 5'-nucleotidase: nagD.
  Xanthosine <=> Xanthine. Xanthosine + Orthophosphate <=> Xanthine + alpha-D-Ribose 1-phosphate (R02297, EC 2.4.2.1). Catalysed by purine-nucleoside phosphorylase: punA; purine/pyrimidine-nucleoside phosphorylase: NCTC11293_02717.
  dGTP <=> dGMP. dGTP + H2O <=> dGMP + Diphosphate (R01855, EC 3.6.1.-). Catalysed by XTP/dITP diphosphohydrolase: rdgB (NCTC11293_01991).
  dGTP <=> Deoxyguanosine. dGTP + H2O <=> Deoxyguanosine + Triphosphate (R01856, EC 3.1.5.1). Catalysed by dGTPase: dgt (NCTC11293_02457).
  Deoxyguanosine <=> dGMP. dGMP + H2O <=> Deoxyguanosine + Orthophosphate (R01968, EC 3.1.3.5). Catalysed by 5'-nucleotidase: nagD.
  Deoxyguanosine <=> Guanine. Deoxyguanosine + Orthophosphate <=> Guanine + 2-Deoxy-D-ribose 1-phosphate (R01969, EC 2.4.2.1). Catalysed by purine-nucleoside phosphorylase: punA.
  Dihydrofolate <=> Folate. Dihydrofolate + NAD+ <=> Folate + NADH + H+ (R02235, EC 1.5.1.3). Catalysed by dihydrofolate reductase: folA.
  Folate <=> Tetrahydrofolate. Tetrahydrofolate + 2 NAD+ <=> Folate + 2 NADH + 2 H+ (R00937, EC 1.5.1.3). Catalysed by dihydrofolate reductase: folA.
  Tetrahydrofolate <=> 10-Formyltetrahydrofolate. 10-Formyltetrahydrofolate + H2O <=> Formate + Tetrahydrofolate (R00944, EC 3.5.1.10). Catalysed by formyltetrahydrofolate deformylase: purU (NCTC11293_00140).
  Folinic acid <=> 5,10-Methenyltetrahydrofolate. ATP + Folinic acid + H+ <=> ADP + Orthophosphate + 5,10-Methenyltetrahydrofolate (R02301, EC 6.3.3.2). Catalysed by 5-formyltetrahydrofolate cyclo-ligase: NCTC11293_06332.
  Tetrahydrofolate <=> 10-Formyltetrahydrofolate. L-Methionyl-tRNA + 10-Formyltetrahydrofolate <=> Tetrahydrofolate + N-Formylmethionyl-tRNA (R03940, EC 2.1.2.9). Catalysed by methionyl-tRNA formyltransferase: fmt_1 (NCTC11293_02473), fmt_2 (NCTC11293_04207), fmt_3 (NCTC11293_04941).
  Tetrahydrofolate <=> 5,10-Methenyltetrahydrofolate. 5'-Phosphoribosylglycinamide + 5,10-Methenyltetrahydrofolate + H2O <=> 5'-Phosphoribosyl-N-formylglycinamide + Tetrahydrofolate (R04326, EC 2.1.2.2). Catalysed by phosphoribosylglycinamide formyltransferase 1: purN.
  Folate <=> Tetrahydrofolate. Tetrahydrofolate + 2 NADP+ <=> Folate + 2 NADPH + 2 H+ (R00940, EC 1.5.1.3). Catalysed by dihydrofolate reductase: folA.
  Dihydrofolate <=> Folate. Dihydrofolate + NADP+ <=> Folate + NADPH + H+ (R02236, EC 1.5.1.3). Catalysed by dihydrofolate reductase: folA.
  L-Methionine <=> Methanethiol. O-Acetyl-L-homoserine + Methanethiol <=> L-Methionine + Acetate (R00651, EC 2.5.1.49). Catalysed by O-acetylhomoserine (thiol)-lyase: mdeA (NCTC11293_01748).
  Thiosulfate <=> Sulfite. Thiosulfate + Cyanide ion <=> Sulfite + Thiocyanate (R01931, EC 2.8.1.1). Catalysed by thiosulfate/3-mercaptopyruvate sulfurtransferase: NCTC11293_01371, sseA_1, sseA_2.
  Adenylyl sulfate <=> P1,P4-Bis(5'-adenosyl)tetraphosphate. Adenylyl sulfate + ATP <=> Sulfate + P1,P4-Bis(5'-adenosyl)tetraphosphate (R01618, EC 2.7.7.53). Catalysed by ATP adenylyltransferase: NCTC11293_05072.
  AMP <=> Adenosine. ATP + Adenosine <=> ADP + AMP (R00185, EC 2.7.1.20). Catalysed by adenosine kinase: adoK (NCTC11293_02753).
  Adenosine <=> Adenine. Adenosine + H2O <=> Adenine + D-Ribose (R01245, EC 3.2.2.1). Catalysed by purine nucleosidase: rihA.
  Adenosine <=> Adenine. Adenosine + Orthophosphate <=> Adenine + alpha-D-Ribose 1-phosphate (R01561, EC 2.4.2.1). Catalysed by purine-nucleoside phosphorylase: punA; purine-nucleoside/S-methyl-5'-thioadenosine phosphorylase / adenosine deaminase: yfiH; purine/pyrimidine-nucleoside phosphorylase: NCTC11293_02717.
  AMP <=> Adenine. AMP + Diphosphate <=> Adenine + 5-Phospho-alpha-D-ribose 1-diphosphate (R00190, EC 2.4.2.7). Catalysed by adenine phosphoribosyltransferase: apt (NCTC11293_05045).
  P1,P4-Bis(5'-adenosyl)tetraphosphate <=> ADP. ADP + ATP <=> Orthophosphate + P1,P4-Bis(5'-adenosyl)tetraphosphate (R00126, EC 2.7.7.53). Catalysed by ATP adenylyltransferase: NCTC11293_05072.
  ATP <=> AMP. ATP + H2O <=> AMP + Diphosphate (R00087, EC 3.6.1.9). Catalysed by nucleoside triphosphate diphosphatase: mazG.
  ATP <=> 3',5'-Cyclic AMP. ATP <=> 3',5'-Cyclic AMP + Diphosphate (R00089, EC 4.6.1.1). Catalysed by adenylate cyclase: cyaB_1, cyaB_2, NCTC11293_01494, cyaA, cyaB_3.
  3',5'-Cyclic AMP <=> AMP. 3',5'-Cyclic AMP + H2O <=> AMP (R00191, EC 3.1.4.53). Catalysed by 3',5'-cyclic-AMP phosphodiesterase: cpdA_1 (NCTC11293_01490), cpdA_2 (NCTC11293_04610).
  dATP <=> dADP. dATP + Pyruvate <=> dADP + Phosphoenolpyruvate (R01138, EC 2.7.1.40). Catalysed by pyruvate kinase: pyk.
  dADP <=> dAMP. ATP + dAMP <=> ADP + dADP (R01547, EC 2.7.4.3). Catalysed by adenylate kinase: adk.
  dAMP <=> Deoxyadenosine. dAMP + H2O <=> Deoxyadenosine + Orthophosphate (R02088, EC 3.1.3.5). Catalysed by 5'-nucleotidase: nagD.
  Deoxyadenosine <=> Deoxyinosine. Deoxyadenosine + H2O <=> Deoxyinosine + Ammonia (R02556, EC 3.5.4.4). Catalysed by adenosine deaminase: NCTC11293_01807.
  Deoxyadenosine <=> Adenine. Deoxyadenosine + Orthophosphate <=> Adenine + 2-Deoxy-D-ribose 1-phosphate (R02557, EC 2.4.2.1). Catalysed by purine-nucleoside phosphorylase: punA.
  Dimethyl sulfone <=> Methanesulfonic acid. Dimethyl sulfone + 2 Reduced FMN + 2 Oxygen <=> Methanesulfonic acid + Formaldehyde + 2 FMN + 2 H2O (R10203, EC 1.14.14.35). Catalysed by dimethylsulfone monooxygenase: ssuD_1 (NCTC11293_00454).
  Methanesulfonic acid <=> Sulfite. Methanesulfonic acid + Reduced FMN + Oxygen <=> FMN + Sulfite + H2O + Formaldehyde (R10206, EC 1.14.14.34, 1.14.14.5). Catalysed by FMN reductase: ssuE_1 (NCTC11293_00337), ssuE_2 (NCTC11293_00452); alkanesulfonate monooxygenase: ssuD_2 (NCTC11293_03656), ssuD_3 (NCTC11293_03657), ssuD_4 (NCTC11293_04329).
  Methanethiol <=> Dimethyl sulfide. S-Adenosyl-L-methionine + Methanethiol <=> S-Adenosyl-L-homocysteine + Dimethyl sulfide (R11546, EC 2.1.1.334). Catalysed by methanethiol S-methyltransferase: NCTC11293_04517.
  Cob(I)yrinate a,c diamide <=> Adenosyl cobyrinate a,c diamide. Cob(I)yrinate a,c diamide + ATP <=> Adenosyl cobyrinate a,c diamide + Triphosphate (R05220, EC 2.5.1.17). Catalysed by cob(I)alamin adenosyltransferase: NCTC11293_01953; cob(I)alamin adenosyltransferase: btuR.
  1-(5'-Phosphoribosyl)-5-amino-4-imidazolecarboxamide <=> 5-Amino-4-imidazolecarboxyamide. 1-(5'-Phosphoribosyl)-5-amino-4-imidazolecarboxamide + Diphosphate <=> 5-Amino-4-imidazolecarboxyamide + 5-Phospho-alpha-D-ribose 1-diphosphate (R04378, EC 2.4.2.7). Catalysed by adenine phosphoribosyltransferase: apt.
  Inosine <=> Hypoxanthine. Inosine + H2O <=> Hypoxanthine + D-Ribose (R01770, EC 3.2.2.1). Catalysed by purine nucleosidase: rihA.
  Hypoxanthine <=> Deoxyinosine. Deoxyinosine + Orthophosphate <=> Hypoxanthine + 2-Deoxy-D-ribose 1-phosphate (R02748, EC 2.4.2.1). Catalysed by purine-nucleoside phosphorylase: punA.
  IMP <=> Hypoxanthine. IMP + Diphosphate <=> Hypoxanthine + 5-Phospho-alpha-D-ribose 1-diphosphate (R01132, EC 2.4.2.8). Catalysed by hypoxanthine phosphoribosyltransferase: hpt.
  IMP <=> GMP. IMP + Ammonia + NADP+ <=> GMP + NADPH + H+ (R01134, EC 1.7.1.7). Catalysed by GMP reductase: guaB_2 (NCTC11293_04652).
  Dimethylallyl diphosphate <=> tRNA containing 6-isopentenyladenosine. Dimethylallyl diphosphate + tRNA adenine <=> Diphosphate + tRNA containing 6-isopentenyladenosine (R01122, EC 2.5.1.75). Catalysed by tRNA dimethylallyltransferase: miaA (NCTC11293_05186).
  3-Methyl-2-oxobutanoic acid <=> L-Valine. L-Valine + Pyruvate <=> 3-Methyl-2-oxobutanoic acid + L-Alanine (R01215, EC 2.6.1.66). Catalysed by alanine-synthesizing transaminase: NCTC11293_00438, NCTC11293_04615.
  3-Methyl-2-oxobutanoic acid <=> L-Valine. L-Valine + H2O + NAD+ <=> 3-Methyl-2-oxobutanoic acid + Ammonia + NADH + H+ (R01434, EC 1.4.1.23). Catalysed by valine dehydrogenase (NAD+): vdh_2 (NCTC11293_05547).
  3-Methyl-2-oxobutanoic acid <=> [Dihydrolipoyllysine-residue (2-methylpropanoyl)transferase] S-(2-methylpropanoyl)dihydrolipoyllysine. 3-Methyl-2-oxobutanoic acid + Enzyme N6-(lipoyl)lysine <=> [Dihydrolipoyllysine-residue (2-methylpropanoyl)transferase] S-(2-methylpropanoyl)dihydrolipoyllysine + CO2 (R01701, EC 1.2.4.4). Catalysed by 2-oxoisovalerate dehydrogenase E1 component subunit alpha: pdhA; 2-oxoisovalerate dehydrogenase E1 component subunit beta: bkdA2; 2-oxoisovalerate dehydrogenase E1 component: pdhB.
  2-Oxobutanoate <=> 2-(alpha-Hydroxypropyl)thiamine diphosphate. 2-Oxobutanoate + Thiamin diphosphate <=> 2-(alpha-Hydroxypropyl)thiamine diphosphate + CO2 (R10996, EC 1.2.4.4). Catalysed by 2-oxoisovalerate dehydrogenase E1 component subunit alpha: pdhA; 2-oxoisovalerate dehydrogenase E1 component subunit beta: bkdA2; 2-oxoisovalerate dehydrogenase E1 component: pdhB.
  2-(alpha-Hydroxypropyl)thiamine diphosphate <=> Enzyme N6-(S-propyldihydrolipoyl)lysine. 2-(alpha-Hydroxypropyl)thiamine diphosphate + Enzyme N6-(lipoyl)lysine <=> Enzyme N6-(S-propyldihydrolipoyl)lysine + Thiamin diphosphate (R10997, EC 1.2.4.4). Catalysed by 2-oxoisovalerate dehydrogenase E1 component subunit alpha: pdhA; 2-oxoisovalerate dehydrogenase E1 component subunit beta: bkdA2; 2-oxoisovalerate dehydrogenase E1 component: pdhB.
  (S)-3-Methyl-2-oxopentanoic acid <=> [Dihydrolipoyllysine-residue (2-methylpropanoyl)transferase] S-(2-methylbutanoyl)dihydrolipoyllysine. (S)-3-Methyl-2-oxopentanoic acid + Enzyme N6-(lipoyl)lysine <=> [Dihydrolipoyllysine-residue (2-methylpropanoyl)transferase] S-(2-methylbutanoyl)dihydrolipoyllysine + CO2 (R04225, EC 1.2.4.4). Catalysed by 2-oxoisovalerate dehydrogenase E1 component subunit alpha: pdhA; 2-oxoisovalerate dehydrogenase E1 component subunit beta: bkdA2; 2-oxoisovalerate dehydrogenase E1 component: pdhB.
  (S)-2-Methylbutanoyl-CoA <=> [Dihydrolipoyllysine-residue (2-methylpropanoyl)transferase] S-(2-methylbutanoyl)dihydrolipoyllysine. (S)-2-Methylbutanoyl-CoA + Enzyme N6-(dihydrolipoyl)lysine <=> CoA + [Dihydrolipoyllysine-residue (2-methylpropanoyl)transferase] S-(2-methylbutanoyl)dihydrolipoyllysine (R03174, EC 2.3.1.168). Catalysed by 2-oxoisovalerate dehydrogenase E2 component (dihydrolipoyl transacylase): pdhC.
  D-Fructose 1-phosphate <=> Glycerone phosphate. D-Fructose 1-phosphate <=> Glycerone phosphate + D-Glyceraldehyde (R02568, EC 4.1.2.13). Catalysed by fructose-bisphosphate aldolase, class I: NCTC11293_05290; fructose-bisphosphate aldolase, class II: fba.
  D-Fructose 1-phosphate <=> D-Fructose 1,6-bisphosphate. ATP + D-Fructose 1-phosphate <=> ADP + D-Fructose 1,6-bisphosphate (R13203, EC 2.7.1.56). Catalysed by 1-phosphofructokinase: pfkB_2 (NCTC11293_05749).
  D-Fructose <=> D-Fructose 1-phosphate. Protein N(pi)-phospho-L-histidine + D-Fructose <=> Protein histidine + D-Fructose 1-phosphate (R03232, EC 2.7.1.202). Catalysed by fructose PTS system EIIBC or EIIC component: fruA (NCTC11293_05750).
  alpha-D-Glucose <=> beta-D-Glucose (R01602, EC 5.1.3.3). Catalysed by aldose 1-epimerase: NCTC11293_03071.
  beta-D-Glucose <=> beta-D-Glucose 6-phosphate. ATP + beta-D-Glucose <=> ADP + beta-D-Glucose 6-phosphate (R01600, EC 2.7.1.2). Catalysed by glucokinase: nanK, glkA.
  beta-D-Glucose <=> beta-D-Glucose 6-phosphate. Polyphosphate + beta-D-Glucose <=> Polyphosphate + beta-D-Glucose 6-phosphate (R02187, EC 2.7.1.63). Catalysed by polyphosphate glucokinase: ppgK.
  alpha-D-Glucose 6-phosphate <=> alpha-D-Glucose. Protein N(pi)-phospho-L-histidine + D-Glucose <=> Protein histidine + alpha-D-Glucose 6-phosphate (R02738, EC 2.7.1.199). Catalysed by sugar PTS system EIIA component: crr (NCTC11293_02650).
  CTP <=> CMP. CTP + H2O <=> CMP + Diphosphate (R00515, EC 3.6.1.9, 3.6.1.-). Catalysed by nucleoside triphosphate diphosphatase: mazG; nucleoside triphosphate pyrophosphatase: yhdE (NCTC11293_01842).
  CMP <=> Cytidine. CMP + H2O <=> Cytidine + Orthophosphate (R00511, EC 3.1.3.5). Catalysed by 5'-nucleotidase: nagD.
  Cytidine <=> Uridine. Cytidine + H2O <=> Uridine + Ammonia (R01878, EC 3.5.4.5). Catalysed by cytidine deaminase: cdd (NCTC11293_01804).
  Cytidine <=> Cytosine. Cytidine + Orthophosphate <=> Cytosine + alpha-D-Ribose 1-phosphate (R02296, EC 2.4.2.2). Catalysed by purine/pyrimidine-nucleoside phosphorylase: NCTC11293_02717.
  CDP <=> CMP. ATP + CMP <=> ADP + CDP (R00512, EC 2.7.4.25). Catalysed by CMP/dCMP kinase: cmk (NCTC11293_03129).
  dCTP <=> dUTP. dCTP + H2O <=> dUTP + Ammonia (R02325, EC 3.5.4.13). Catalysed by dCTP deaminase: dcd (NCTC11293_00441).
  dUDP <=> dUMP. ATP + dUMP <=> ADP + dUDP (R02098, EC 2.7.4.9). Catalysed by dTMP kinase: tmk.
  L-3-Aminobutyryl-CoA <=> Crotonoyl-CoA. L-3-Aminobutyryl-CoA <=> Crotonoyl-CoA + Ammonia (R03030, EC 4.3.1.14). Catalysed by 3-aminobutyryl-CoA ammonia-lyase: NCTC11293_03485.
  L-Serine <=> L-Cysteine. L-Serine + Hydrogen sulfide <=> L-Cysteine + H2O (R00891, EC 4.2.1.22). Catalysed by cystathionine beta-synthase: cbs, cysM_3.
  L-Serine <=> 5,10-Methylenetetrahydromethanopterin. L-Serine + 5,6,7,8-Tetrahydromethanopterin <=> 5,10-Methylenetetrahydromethanopterin + Glycine + H2O (R09099, EC 2.1.2.1). Catalysed by glycine hydroxymethyltransferase: glyA1.
  D-Glycerate <=> 2-Hydroxy-3-oxopropanoate. D-Glycerate + NAD+ <=> 2-Hydroxy-3-oxopropanoate + NADH + H+ (R01745, EC 1.1.1.60). Catalysed by 2-hydroxy-3-oxopropionate reductase: Hgd_1 (NCTC11293_03314).
  D-Glycerate <=> 2-Hydroxy-3-oxopropanoate. D-Glycerate + NADP+ <=> 2-Hydroxy-3-oxopropanoate + NADPH + H+ (R01747, EC 1.1.1.60). Catalysed by 2-hydroxy-3-oxopropionate reductase: Hgd_1.
  Chitobiose <=> N-Acetyl-D-glucosamine. Chitobiose + H2O <=> 2 N-Acetyl-D-glucosamine (R00022, EC 3.2.1.52). Catalysed by beta-N-acetylhexosaminidase: NCTC11293_00514.
  Uroporphyrinogen I <=> Coproporphyrinogen I. Uroporphyrinogen I <=> Coproporphyrinogen I + 4 CO2 (R04972, EC 4.1.1.37). Catalysed by uroporphyrinogen decarboxylase: hemE.
  Protoporphyrin <=> Magnesium protoporphyrin. ATP + Protoporphyrin + Magnesium cation + H2O <=> ADP + Orthophosphate + Magnesium protoporphyrin + 2 H+ (R03877, EC 6.6.1.1). Catalysed by magnesium chelatase subunit D: bchI (NCTC11293_05282).
  Heme <=> Heme O. Heme + H2O + trans,trans-Farnesyl diphosphate <=> Heme O + Diphosphate (R07411, EC 2.5.1.141). Catalysed by heme o synthase: ctaB (NCTC11293_04907).
  Heme O <=> Heme A. Heme O + H2O + 2 Acceptor <=> Heme A + 2 Reduced acceptor (R07412, EC 1.17.99.9). Catalysed by heme a synthase: ctaA (NCTC11293_04901).
  Hydroxyproline <=> L-1-Pyrroline-3-hydroxy-5-carboxylate. Hydroxyproline + NAD+ <=> L-1-Pyrroline-3-hydroxy-5-carboxylate + NADH + H+ (R03291, EC 1.5.1.2). Catalysed by pyrroline-5-carboxylate reductase: proC.
  Hydroxyproline <=> L-1-Pyrroline-3-hydroxy-5-carboxylate. Hydroxyproline + NADP+ <=> L-1-Pyrroline-3-hydroxy-5-carboxylate + NADPH + H+ (R03293, EC 1.5.1.2). Catalysed by pyrroline-5-carboxylate reductase: proC.
  alpha-D-Ribose 1-phosphate <=> D-Ribose 5-phosphate (R01057, EC 5.4.2.2). Catalysed by phosphoglucomutase: pgm.
  UMP <=> UTP. UTP + H2O <=> UMP + Diphosphate (R00662, EC 3.6.1.9, 3.6.1.-). Catalysed by nucleoside triphosphate diphosphatase: mazG; nucleoside triphosphate pyrophosphatase: yhdE.
  UMP <=> Uridine. UMP + H2O <=> Uridine + Orthophosphate (R00963, EC 3.1.3.5). Catalysed by 5'-nucleotidase: nagD.
  UMP <=> Uracil. UMP + Diphosphate <=> Uracil + 5-Phospho-alpha-D-ribose 1-diphosphate (R00966, EC 2.4.2.9). Catalysed by uracil phosphoribosyltransferase: upp (NCTC11293_01813); pyrimidine operon attenuation protein / uracil phosphoribosyltransferase: pyrR (NCTC11293_04965).
  Riboflavin <=> FMN. FMN + H2O <=> Riboflavin + Orthophosphate (R00548, EC 3.1.3.2). Catalysed by tartrate-resistant acid phosphatase type 5: NCTC11293_04056.
  Thiamin diphosphate <=> Thiamin monophosphate. Thiamin diphosphate + H2O <=> Thiamin monophosphate + Orthophosphate (R00615, EC 3.6.1.-). Catalysed by ribosome biogenesis GTPase / thiamine phosphate phosphatase: rsgA_1, rsgA_2.
  Thiamin diphosphate <=> Thiamin triphosphate. Thiamin diphosphate + ADP <=> Thiamin triphosphate + AMP (R11319, EC 2.7.4.3). Catalysed by adenylate kinase: adk.
  Inositol 1-phosphate <=> myo-Inositol. Inositol 1-phosphate + H2O <=> myo-Inositol + Orthophosphate (R01185, EC 3.1.3.25). Catalysed by myo-inositol-1(or 4)-monophosphatase: impA, suhB_1, suhB_2, suhB_3.
